Path2Models BMID000000140849: Novobiocin biosynthesis
Organism: Alicyclobacillus acidocaldarius (strain Tc-4-1)
2 reactions and 4 genes.
The model assigns no subsystems; reactions are grouped by the KEGG pathway of their KEGG reaction, so a group may be only a fragment of its pathway. Arrows are two-way because the pipeline did not curate directions.

reaction | equation | compartment | EC | gene rule | PMID
MNXR32524_i: L-tyrosine:2-oxoglutarate aminotransferase | 2-oxoglutarate + L-tyrosine zwitterion <-> 3-(4-hydroxyphenyl)pyruvate + L-glutamate | intracellular | 2.6.1.1, 2.6.1.5, 2.6.1.57, 2.6.1.9 | TC41_3138 or TC41_0823 or TC41_1966 | -
MNXR4402_i: Prephenate:NAD+ oxidoreductase(decarboxylating) | prephenate + NAD(+) <-> NADH(2-) + CO(2) + 3-(4-hydroxyphenyl)pyruvate | intracellular | 1.3.1.12, 1.3.1.43, 1.3.1.52 | TC41_1561 | -

Genes: TC41_3138, TC41_0823, TC41_1966, TC41_1561